SRR9206387.asm1 (Gibbons-Lab/2021_microbiome_course_data): Lysine metabolism
Organism: an organism or community that the file does not name
7 reactions and 3 genes.
The model file names no subsystems; reactions are grouped by the subsystem or pathway that their identifiers have in BiGG, VMH, KEGG or MetaCyc, so a group may be only a fragment of its pathway.

- 1,5-Diaminopentane + 2-Oxoglutarate → L-Glutamate + H2O + H+ + Piperideine in the cytosol. Cadaverine aminotranferase, no gene assigned.
- 5-Aminopentanoate + 2-Oxoglutarate ⇌ L-Glutamate + 5-Oxopentanoate in the cytosol. 5-aminopentanoate:2-oxoglutarate aminotransferase (EC 2.6.1.48), encoded by k141_80_261.
- H2O + NAD+ + 5-Oxopentanoate ⇌ Glutarate + 2 H+ + NADH in the cytosol. Glutarate-semialdehyde:NAD+ oxidoreductase (EC 1.2.1.20), no gene assigned.
- ATP + CoA + Glutarate → ADP + Glutaryl-CoA mitochondria + Phosphate in the cytosol. Glutaryl-CoA synthetase (EC 6.2.1.6), encoded by k141_65_17.
- S-Glutaryldihydrolipoamide + CoA ⇌ Dihydrolipoamide + Glutaryl-CoA mitochondria in the cytosol. Glutaryl CoAdihydrolipoamide S succinyltransferase (EC 2.3.1.61), encoded by k141_35_82.
- 2 H2O + NAD+ + Piperideine → 5-Aminopentanoate + H+ + NADH in the cytosol. Piperideine dehydrogenase (EC 1.5.1), no gene assigned.
- 2 Oxoadipate + H+ + Lipoamide → S-Glutaryldihydrolipoamide + CO2 in the cytosol. 2 Oxoadipatelipoamde 2 oxidoreductase decarboxylating and acceptor succinylating (EC 1.2.4.2), encoded by k141_35_82.

Genes: k141_80_261, k141_65_17, k141_35_82